KBase model GCF_000023205.1: Folate biosynthesis
Organism: Micrococcus luteus NCTC 2665
13 reactions and 8 genes.
The model file names no subsystems; reactions are grouped by the subsystem or pathway that their identifiers have in BiGG, VMH, KEGG or MetaCyc, so a group may be only a fragment of its pathway.

reaction | equation | compartment | EC | gene rule | PMID
chorismate:L-glutamine aminotransferase | L-Glutamine + Chorismate <-> L-Glutamate + ADC | cytosol | 2.6.1.85 | (MLUT_RS11935 and MLUT_RS14695) or MLUT_RS11935 or MLUT_RS14695 | -
7,8-dihydropteroate:L-glutamate ligase (ADP-forming) | ATP + L-Glutamate + Dihydropteroate -> ADP + Phosphate + H+ + Dihydrofolate | cytosol | 6.3.2.12, 6.3.2.17 | MLUT_RS16550 | -
Tetrahydrofolate:L-glutamate gamma-ligase (ADP-forming) | ATP + L-Glutamate + Tetrahydrofolate -> ADP + Phosphate + H+ + THF-L-glutamate | cytosol | 6.3.2.17 | MLUT_RS16550 | -
4-amino-4-deoxychorismate pyruvate-lyase | ADC -> Pyruvate + H+ + ABEE | cytosol | 4.1.3.38 | MLUT_RS20920 | -
2-amino-4-hydroxy-6-hydroxymethyl-7,8-dihydropteridine-diphosphate:4-aminobenzoate 2-amino-4-hydroxydihydropteridine-6-methenyltransferase | ABEE + 2-Amino-4-hydroxy-6-hydroxymethyl-7-8-dihydropteridinediphosphate -> PPi + H+ + Dihydropteroate | cytosol | 2.5.1.15 | MLUT_RS12195 | -
2-amino-4-hydroxy-6-hydroxymethyl-7,8-dihydropteridine:4-aminobenzoate 2-amino-4-hydroxydihydropteridine-6-methenyltransferase | ABEE + 6-hydroxymethyl dihydropterin <-> H2O + Dihydropteroate | cytosol | 2.5.1.15 | MLUT_RS12195 | -
GTP 8,9-hydrolase | H2O + GTP -> Formamidopyrimidine nucleoside triphosphate | cytosol | 3.5.4.16 | MLUT_RS12190 | -
formamidopyrimidine nucleoside triphosphate amidohydrolase | H2O + Formamidopyrimidine nucleoside triphosphate <-> Formate + H+ + 2,5-Diaminopyrimidine nucleoside triphosphate | cytosol | 3.5.4.16 | MLUT_RS12190 | -
2,5-Diaminopyrimidine nucleoside triphosphate mutase | 2,5-Diaminopyrimidine nucleoside triphosphate <-> 2,5-Diamino-6-(5'-triphosphoryl-3',4'-trihydroxy-2'-oxopentyl)- amino-4-oxopyrimidine | cytosol | 3.5.4.16 | MLUT_RS12190 | -
2-Amino-4-hydroxy-6-(erythro-1,2,3-trihydroxypropyl) dihydropteridine triphosphate hydrolase | 2,5-Diamino-6-(5'-triphosphoryl-3',4'-trihydroxy-2'-oxopentyl)- amino-4-oxopyrimidine -> H2O + 7,8-Dihydroneopterin 3'-triphosphate | cytosol | 3.5.4.16 | MLUT_RS12190 | -
2-Amino-4-hydroxy-6-(erythro-1,2,3-trihydroxypropyl) dihydropteridine triphosphate phosphohydrolase (alkaline optimum) | 3 H2O + 7,8-Dihydroneopterin 3'-triphosphate -> 3 Phosphate + 3 H+ + Dihydroneopterin | cytosol | 3.1.3.1 | - | -
2-amino-4-hydroxy-6-(D-erythro-1,2,3-trihydroxypropyl)-7,8-dihydropteridine glycolaldehyde-lyase | Dihydroneopterin <-> Glycolaldehyde + 6-hydroxymethyl dihydropterin | cytosol | 4.1.2.25 | MLUT_RS12200 | -
ATP:2-amino-4-hydroxy-6-hydroxymethyl-7,8-dihydropteridine 6'-pyrophosphotransferase | ATP + 6-hydroxymethyl dihydropterin <-> AMP + H+ + 2-Amino-4-hydroxy-6-hydroxymethyl-7-8-dihydropteridinediphosphate | cytosol | 2.7.6.3 | MLUT_RS12205 | -

Genes: MLUT_RS12195, MLUT_RS12200, MLUT_RS12190, MLUT_RS12205, MLUT_RS20920, MLUT_RS11935, MLUT_RS14695, MLUT_RS16550